EMBL GEMs Rhodopseudomonas palustris HaA2: Oxidative Phosphorylation
Organism: Rhodopseudomonas palustris HaA2
26 reactions and 33 genes.
The model file names no subsystems; reactions are grouped by the subsystem or pathway that their identifiers have in BiGG, VMH, KEGG or MetaCyc, so a group may be only a fragment of its pathway.

reaction | equation | compartment | EC | gene rule | PMID
CA2abc: Calcium transport via ABC system | ATP [cytosol] + H2O [cytosol] + Calcium [extracellular space] -> ADP [cytosol] + Calcium [cytosol] + H+ [cytosol] + Phosphate [cytosol] | several | 3.6.3.8 | WP_011440167.1 | -
CYTBD: Cytochrome oxidase bd (ubiquinol-8: 2 protons) | 2 H+ [cytosol] + 0.5 O2 [cytosol] + Ubiquinol-8 [cytosol] -> H2O [cytosol] + Ubiquinone-8 [cytosol] + 2 H+ [extracellular space] | several | - | WP_011439828.1 and WP_011439829.1 | -
CYTBDpp: Cytochrome oxidase bd (ubiquinol-8: 2 protons) (periplasm) | 2 H+ [cytosol] + 0.5 O2 [cytosol] + Ubiquinol-8 [cytosol] -> H2O [cytosol] + Ubiquinone-8 [cytosol] + 2 H+ [periplasm] | several | - | (WP_011439828.1 and WP_011439829.1) or (WP_011443535.1 and WP_011443536.1) | -
CYTBO3: Cytochrome oxidase bo3 (ubiquinol-8: 2.5 protons) | 2.5 H+ [cytosol] + 0.5 O2 [cytosol] + Ubiquinol-8 [cytosol] -> H2O [cytosol] + Ubiquinone-8 [cytosol] + 2.5 H+ [extracellular space] | several | - | WP_011439140.1 and WP_011439141.1 and WP_011439142.1 and WP_011439143.1 | -
CYTBO3_4pp: Cytochrome oxidase bo3 (ubiquinol-8: 4 protons) (periplasm) | 4 H+ [cytosol] + 0.5 O2 [cytosol] + Ubiquinol-8 [cytosol] -> H2O [cytosol] + Ubiquinone-8 [cytosol] + 4 H+ [periplasm] | several | - | WP_011439140.1 and WP_011439141.1 and WP_011439142.1 and WP_011439143.1 | -
G3PD5: Glycerol-3-phosphate dehydrogenase (ubiquinone-8) | Glycerol 3-phosphate + Ubiquinone-8 -> Dihydroxyacetone phosphate + Ubiquinol-8 | cytosol | - | WP_011443092.1 | -
GLCDe: Glucose dehydrogenase (ubiquinone-8 as acceptor) | Ubiquinone-8 [cytosol] + D-Glucose [extracellular space] + H2O [extracellular space] -> Ubiquinol-8 [cytosol] + D-Gluconate [extracellular space] + H+ [extracellular space] | several | - | WP_011442091.1 | -
GLCDpp: Glucose dehydrogenase (ubiquinone-8 as acceptor) (periplasm) | Ubiquinone-8 [cytosol] + D-Glucose [periplasm] + H2O [periplasm] -> Ubiquinol-8 [cytosol] + D-Gluconate [periplasm] + H+ [periplasm] | several | - | WP_011439695.1 or WP_011440192.1 or WP_011442091.1 | -
L_LACD2: L-Lactate dehydrogenase (ubiquinone) | L-Lactate + Ubiquinone-8 -> Pyruvate + Ubiquinol-8 | cytosol | 1.1.2.3 | WP_011440203.1 | -
POX: Pyruvate oxidase | H2O + Pyruvate + Ubiquinone-8 -> Acetate + CO2 + Ubiquinol-8 | cytosol | - | WP_011439104.1 | -
NADH5: NADH dehydrogenase (ubiquinone-8 ) | H+ + NADH + Ubiquinone-8 -> NAD+ + Ubiquinol-8 | cytosol | - | WP_041798399.1 or WP_080507821.1 | -
NADPHQR2: NADPH Quinone Reductase (Ubiquinone-8) | H+ + NADPH + Ubiquinone-8 -> NADP+ + Ubiquinol-8 | cytosol | - | WP_011439723.1 or WP_011441728.1 | -
NADTRHD: NAD transhydrogenase | NAD+ + NADPH -> NADH + NADP+ | cytosol | 1.6.1.3 | WP_011440333.1 and WP_011440335.1 | -
QRr | H+ + NADPH + Ubiquinone -> NADP+ + Ubiquinol | cytosol | - | WP_011443360.1 | -
THD2: NAD(P) transhydrogenase | NADH [cytosol] + NADP+ [cytosol] + 2 H+ [extracellular space] -> 2 H+ [cytosol] + NAD+ [cytosol] + NADPH [cytosol] | several | 1.6.1.1 | WP_011440333.1 and WP_011440335.1 | -
THD2pp: NAD(P) transhydrogenase (periplasm) | NADH [cytosol] + NADP+ [cytosol] + 2 H+ [periplasm] -> 2 H+ [cytosol] + NAD+ [cytosol] + NADPH [cytosol] | several | 1.6.1.1 | WP_011440333.1 and WP_011440335.1 | -
TRDR: Thioredoxin reductase (NADPH) | H+ + NADPH + Oxidized thioredoxin -> NADP+ + Reduced thioredoxin | cytosol | 1.8.1.9 | WP_011439349.1 or WP_011440410.1 or WP_011442718.1 or WP_011442828.1 or WP_011443227.1 or (WP_011439349.1 and WP_011440410.1) or (WP_011439531.1 and WP_011440410.1) | -
CYO1a | 2 H+ [cytosol] + 2 Ferricytochrome c [cytosol] + Ubiquinol [cytosol] -> 2 H+ [extracellular space] + 2 Ferrocytochrome c C42H53FeN8O6S2 [cytosol] + Ubiquinone [cytosol] | several | - | - | -
CYO1b | 0.5 O2 + 2 Ferrocytochrome c C42H53FeN8O6S2 -> H2O + 2 Ferricytochrome c | cytosol | - | WP_011443448.1 and WP_011443449.1 and WP_011443452.1 and WP_011443453.1 | -
CYTBD2pp: Cytochrome oxidase bd (menaquinol-8: 2 protons) (periplasm) | 2 H+ [cytosol] + Menaquinol 8 [cytosol] + 0.5 O2 [cytosol] -> H2O [cytosol] + Menaquinone 8 [cytosol] + 2 H+ [periplasm] | several | - | WP_011439828.1 and WP_011439829.1 | -
L_LACD3: L-Lactate dehydrogenase (menaquinone) | L-Lactate + Menaquinone 8 -> Menaquinol 8 + Pyruvate | cytosol | 1.1.2.3 | WP_011440203.1 | -
NADH10: NADH dehydrogenase (menaquinone-8 & 0 protons) | H+ + Menaquinone 8 + NADH -> Menaquinol 8 + NAD+ | cytosol | - | WP_011443372.1 or WP_080507821.1 | -
NADPHQR3: NADPH Quinone Reductase (Menaquinone-8) | H+ + Menaquinone 8 + NADPH -> Menaquinol 8 + NADP+ | cytosol | - | WP_011439723.1 or WP_011443372.1 | -
NADH9: NADH dehydrogenase (demethylmenaquinone-8 & 0 protons) | 2-Demethylmenaquinone 8 + H+ + NADH -> 2-Demethylmenaquinol 8 + NAD+ | cytosol | - | WP_080507821.1 | -
TMAOR2e: Trimethylamine N-oxide reductase (demethylmenaquinol 8) | 2-Demethylmenaquinol 8 [cytosol] + H+ [extracellular space] + Trimethylamine N-oxide [extracellular space] -> 2-Demethylmenaquinone 8 [cytosol] + H2O [extracellular space] + Trimethylamine [extracellular space] | several | - | - | -
NADPHQR4: NADPH Quinone Reductase (2-Demethylmenaquinone-8) | 2-Demethylmenaquinone 8 + H+ + NADPH -> 2-Demethylmenaquinol 8 + NADP+ | cytosol | - | WP_011439723.1 | -

Genes: WP_011440167.1, WP_011443448.1, WP_011443449.1, WP_011443452.1, WP_011443453.1, WP_011439828.1, WP_011439829.1, WP_011443535.1, WP_011443536.1, WP_011439140.1, WP_011439141.1, WP_011439142.1, WP_011439143.1, WP_011443092.1, WP_011442091.1, WP_011439695.1, WP_011440192.1, WP_011440203.1, WP_011443372.1, WP_080507821.1, WP_041798399.1, WP_011439723.1, WP_011441728.1, WP_011440333.1, WP_011440335.1, WP_011439104.1, WP_011443360.1, WP_011439349.1, WP_011440410.1, WP_011442718.1, WP_011442828.1, WP_011443227.1, WP_011439531.1